AGORA2 Salmonella enterica subsp enterica serovar Enteritidis str CDC 2010K 1575: Propanoate metabolism
Organism: Salmonella enterica subsp enterica serovar Enteritidis str CDC 2010K 1575
11 reactions and 17 genes.

- (S)-propane-1,2-diol -> H2O + Propanal in the cytosol. S Propane 1 2 diol dehydratase (EC 4.2.1.28), encoded by SEEE1575_RS24745 or SEEE1575_RS24735 or SEEE1575_RS24740.
- Acetoacetate + ATP + CoA -> Acetoacetyl-CoA + AMP + Diphosphate in the cytosol. Acetoacetyl Coenzyme A:Acetate Coa-Transferase (EC 6.2.1.16), encoded by SEEE1575_RS39435 and unknown gene.
- 2-Oxobutanoate + CoA -> Formate + Propanoyl-CoA in the cytosol. 2-Oxobutanoate formate lyase (EC 2.3.1.54), encoded by (SEEE1575_RS32580 or SEEE1575_RS25390 or SEEE1575_RS24500 or SEEE1575_RS33715) or SEEE1575_RS33715.
- H2O + Oxaloacetate + Propanoyl-CoA -> 2-methylcitrate(3-) + CoA + H+ in the cytosol. 2-Methylcitrate Synthase (EC 2.3.3.5), encoded by SEEE1575_RS30915.
- 2-methylcitrate(3-) -> (Z)-but-2-ene-1,2,3-tricarboxylate + H2O in the cytosol. 2-methylcitrate dehydratase (EC 4.2.1.79), encoded by SEEE1575_RS30910.
- (Z)-but-2-ene-1,2,3-tricarboxylate + H2O -> (2S,3R)-3-hydroxybutane-1,2,3-tricarboxylate in the cytosol. 2-methylisocitrate dehydratase (EC 4.2.1.99), no gene assigned.
- (2S,3R)-3-hydroxybutane-1,2,3-tricarboxylate <-> Pyruvate + Succinate in the cytosol. methylisocitrate lyase (EC 4.1.3.30), encoded by SEEE1575_RS30920.
- phosphate + Propanoyl-CoA -> CoA + Propanoyl phosphate in the cytosol. Phosphate acetyltransferase (EC 2.3.1.8), encoded by SEEE1575_RS28040.
- ADP + Propanoyl phosphate <-> ATP + Propionate in the cytosol. Propionate kinase (EC 2.7.2.1), encoded by (SEEE1575_RS28045 or SEEE1575_RS33710) or SEEE1575_RS33710 or SEEE1575_RS24660.
- ATP + CoA + Propionate -> ADP + phosphate + Propanoyl-CoA in the cytosol. Acetate Coenzyme A Ligase (ADP-Forming) (EC 6.2.1.13), encoded by SEEE1575_RS36410 and SEEE1575_RS30905.
- ATP + CoA + Propionate -> AMP + Propanoyl-CoA + Diphosphate in the cytosol. Acetyl Coenzyme A Synthase (Propionate) (EC 6.2.1.17), encoded by SEEE1575_RS30905.